Cysteine and methionine metabolism in Alistipes indistinctus YIT 12060
Subsystem of . (ModelSEED/MicrobiomeNotebooks), a genome-scale metabolic model of Alistipes indistinctus YIT 12060. It holds 13 reactions and 13 genes.
The model file names no subsystems; reactions are grouped by the subsystem or pathway that their identifiers have in BiGG, VMH, KEGG or MetaCyc, so a group may be only a fragment of its pathway.

reaction | equation | compartment | EC | gene rule | PMID
acetyl-CoA:L-serine O-acetyltransferase | Acetyl-CoA + L-Serine => CoA + O-Acetyl-L-serine | cytosol | 2.3.1.30 | KIHMBJ_06585 | -
O3-acetyl-L-serine:hydrogen-sulfide 2-amino-2-carboxyethyltransferase | H2S + O-Acetyl-L-serine => Acetate + L-Cysteine | cytosol | 2.5.1.47, 2.5.1.65 | KIHMBJ_06600 | -
L-Cysteine:2-oxoglutarate aminotransferase | 2-Oxoglutarate + L-Cysteine <=> L-Glutamate + Mercaptopyruvate | cytosol | 2.6.1.1, 2.6.1.3 | KIHMBJ_03560 or KIHMBJ_04950 or KIHMBJ_07485 | -
L-Cysteate:2-oxoglutarate aminotransferase | 2-Oxoglutarate + L-Cysteate <=> L-Glutamate + 3-Sulfopyruvate | cytosol | 2.6.1.1 | KIHMBJ_03560 or KIHMBJ_04950 or KIHMBJ_07485 | -
O-Succinyl-L-homoserine succinate-lyase (adding cysteine) | L-Cysteine + O-Succinyl-L-homoserine => Succinate + H+ + (2R)-2-azaniumyl-4-{[(2R)-2-azaniumyl-2-carboxylatoethyl]sulfanyl}butanoate | cytosol | 2.5.1.48, 4.2.99.9 | KIHMBJ_06610 or KIHMBJ_09915 | -
O4-succinyl-L-homoserine:hydrogen sulfide S-(3-amino-3-carboxypropyl)transferase | H2S + O-Succinyl-L-homoserine => Succinate + Homocysteine | cytosol | 2.5.1.-, 2.5.1.48 | KIHMBJ_06610 or KIHMBJ_09915 | -
5-Methyltetrahydrofolate:L-homocysteine S-methyltransferase | Homocysteine + 5-Methyltetrahydrofolate <=> L-Methionine + Tetrahydrofolate | cytosol | 2.1.1.13 | KIHMBJ_05700 | -
ATP:L-methionine S-adenosyltransferase | H2O + ATP + L-Methionine => Phosphate + PPi + S-Adenosyl-L-methionine + H+ | cytosol | 2.5.1.6 | KIHMBJ_06235 | -
L-methionine:oxidized-thioredoxin S-oxidoreductase | H2O + L-Methionine + trdox <=> L-Methionine S-oxide + trdrd | cytosol | 1.8.4.13, 1.8.4.14 | KIHMBJ_04510 | -
O-acetyl-L-homoserine acetate-lyase (L-homocysteine forming) | H2S2O3 + O-Acetyl-L-homoserine + trdrd => Acetate + H+ + Sulfite + Homocysteine + trdox | cytosol | - | KIHMBJ_06610 or KIHMBJ_09915 | -
Acetyl-CoA:L-homoserine O-acetyltransferase | Acetyl-CoA + L-Homoserine => CoA + O-Acetyl-L-homoserine | cytosol | 2.3.1.31 | KIHMBJ_09305 | -
O-acetyl-L-homoserine:hydrogen sulfide S-(3-amino-3-carboxypropyl)transferase | H2S + O-Acetyl-L-homoserine => Acetate + Homocysteine | cytosol | 2.5.1.49, 4.2.99.10 | KIHMBJ_06610 or KIHMBJ_09915 | -
S-Adenosyl-L-homocysteine hydrolase | H2O + S-Adenosyl-homocysteine => Homocysteine + Adenosine | cytosol | 3.3.1.1 | KIHMBJ_04505 or KIHMBJ_05850 | -

Genes: KIHMBJ_06585, KIHMBJ_06600, KIHMBJ_06610, KIHMBJ_09915, KIHMBJ_06235, KIHMBJ_03560, KIHMBJ_04950, KIHMBJ_07485, KIHMBJ_04510, KIHMBJ_09305, KIHMBJ_05700, KIHMBJ_04505, KIHMBJ_05850